One subsystem of AAA044D11Balanced (celawson87/reverseEcology), a genome-scale metabolic model of an organism or community that the file does not name: 4 reactions and 2 genes.

1. sn-Glycero-3-phosphoethanolamine glycerophosphohydrolase, EC 3.1.4.2, 3.1.4.46
   H2O + Glycerophosphoethanolamine => Glycerol-3-phosphate + Aminoethanol  (cytoplasm)
   Genes: kb|g.236171.CDS.120

2. sn-Glycerol ABC transport, EC 3.6.3.20, 7.6.2.j
   ATP [cytoplasm] + H2O [cytoplasm] + Glycerol-3-phosphate [extracellular] => ADP [cytoplasm] + H+ [cytoplasm] + Phosphate [cytoplasm] + Glycerol-3-phosphate [cytoplasm]
   Genes: kb|g.236171.CDS.30

3. Glycerophosphodiester phosphodiesterase (Glycerophosphoglycerol), EC 3.1.4.46
   H2O + Glycerophosphoglycerol => Glycerol-3-phosphate + Glycerol  (cytoplasm)
   Genes: kb|g.236171.CDS.120

4. sn-Glycero-3-phosphocholine glycerophosphohydrolase, EC 3.1.4.2, 3.1.4.46
   H2O + Glycerophosphocholine => Glycerol-3-phosphate + Choline  (cytoplasm)
   Genes: kb|g.236171.CDS.120

Subsystem: Glycerol and Glycerol-3-phosphate Uptake and Utilization